blankName (saracardoso/Metabolic_Models): Pool reactions
Organism: Homo sapiens
25 reactions and 19 genes.

1. MAR00010, EC 3.1.1.23
   1-acylglycerol-VLDL pool + H2O => glycerol + fatty acid-VLDL pool  (cytosol)
   Genes: MGLL or ABHD12 or ABHD6
   KEGG R01351

2. MAR00011
   0.5 fatty acid-chylomicron pool + 0.5 fatty acid-VLDL pool => fatty acid-uptake pool  (extracellular) Closed in the default model.

3. MAR00012
   fatty acid-uptake pool => 0.0001 (10Z)-heptadecenoic acid + 0.0001 (11Z,14Z)-eicosadienoic acid + 0.0001 (11Z,14Z,17Z)-eicosatrienoic acid + 0.0001 (13Z)-eicosenoic acid + 0.0001 (13Z)-octadecenoic acid + 0.0001 (13Z,16Z)-docosadienoic acid + 0.0001 (4Z,7Z,10Z,13Z,16Z)-DPA + 0.0001 (6Z,9Z)-octadecadienoic acid + 0.0001 (6Z,9Z,12Z,15Z,18Z)-TPA + 0.0001 (6Z,9Z,12Z,15Z,18Z,21Z)-THA + 0.0001 (7Z)-octadecenoic acid + 0.0001 (7Z)-tetradecenoic acid + 0.0001 (9E)-tetradecenoic acid + 0.0001 (9Z,12Z,15Z,18Z)-TTA + 0.0001 (9Z,12Z,15Z,18Z,21Z)-TPA + 0.0001 10,13,16,19-docosatetraenoic acid + 0.0001 10,13,16-docosatriynoic acid + 0.0001 12,15,18,21-tetracosatetraenoic acid + 0.0001 13,16,19-docosatrienoic acid + 0.0001 7-palmitoleic acid + 0.0001 8,11-eicosadienoic acid + 0.0001 9-eicosenoic acid + 0.0001 9-heptadecylenic acid + 0.0001 adrenic acid + 0.0082 arachidonate + 0.0001 behenic acid + 0.0001 cerotic acid + 0.0001 cis-cetoleic acid + 0.0001 cis-erucic acid + 0.0001 cis-gondoic acid + 0.0001 cis-vaccenic acid + 0.0041 DHA + 0.002 dihomo-gamma-linolenate + 0.0001 DPA + 0.0001 eicosanoate + 0.0001 elaidate + 0.001 EPA + 0.0001 gamma-linolenate + 0.0001 henicosanoic acid + 0.0001 lauric acid + 0.0001 lignocerate + 0.1535 linoleate + 0.0092 linolenate + 0.0001 margaric acid + 0.0001 mead acid + 0.0338 myristic acid + 0.0001 nervonic acid + 0.0001 nonadecylic acid + 0.3837 oleate + 0.0001 omega-3-arachidonic acid + 0.3015 palmitate + 0.0522 palmitolate + 0.0001 pentadecylic acid + 0.0001 physeteric acid + 0.046 stearate + 0.0001 stearidonic acid + 0.0001 tricosanoic acid + 0.0001 tridecylic acid + 0.0001 ximenic acid  (extracellular) Closed in the default model.

4. MAR00013, EC 3.1.1.34
   HDL => 20 cholesterol + 160 cholesterol-ester pool + HDL remnant  (extracellular)
   Genes: LPL

5. MAR00014, EC 3.1.1.34
   LDL => 680 cholesterol + 1515 cholesterol-ester pool + LDL remnant  (extracellular)
   Genes: LPL

6. MAR00477
   2 bile-PC pool + PC-LD pool + PE-LD pool => phospholipids extracellular pool  (extracellular) Closed in the default model.

7. MAR01185
   4(R)-hydroxy-dodec-(6Z)-enoate + CoA => (2E)-dodecenoyl-CoA + H+ + O2  (mitochondria)

8. MAR01227
   4(S)-hydroxy-dodec-(6Z)-enoate + CoA => (2E)-dodecenoyl-CoA + H+ + O2  (mitochondria)

9. MAR05233
   HDL remnant => 2 apoA1 + 30 H+ + 90 PC-LD pool + 25 PE-LD pool + 30 PS-LD pool + 75 SM pool  (lysosome) Closed in the default model.

10. MAR05234
   2 apoA1 + 20 cholesterol + 160 cholesterol-ester pool + 30 H+ + 90 PC-LD pool + 25 PE-LD pool + 30 PS-LD pool + 75 SM pool => HDL  (endoplasmic reticulum)

11. MAR05238
   LDL remnant => 25 2-lysolecithin pool + apoB100 + 110 CDP-diacylglycerol-LD-PI pool + 220 H+ + 425 PC-LD pool + 30 PE-LD pool + 160 SM pool  (lysosome)

12. MAR05239
   25 2-lysolecithin pool + apoB100 + 110 CDP-diacylglycerol-LD-PI pool + 680 cholesterol + 1515 cholesterol-ester pool + 220 H+ + 425 PC-LD pool + 30 PE-LD pool + 160 SM pool => LDL  (endoplasmic reticulum) Closed in the default model.

13. MAR05243
   VLDL remnant => 165 2-lysolecithin pool + apoB100 + 7 apoE + 500 cholesterol + 1645 cholesterol-ester pool + H+ + 2165 PC-LD pool + 185 PE-LD pool + PI pool + 755 SM pool  (lysosome)

14. cholesterol-ester pool formation and breakdown
   cholesterol-ester pool <=> 0.0004 cholesterol-ester-10,13,16,19-docosa + 0.0004 cholesterol-ester-10,13,16-docosa + 0.0004 cholesterol-ester-10-hepta + 0.0004 cholesterol-ester-11,14,17-eico + 0.0004 cholesterol-ester-11,14-eicosa + 0.0004 cholesterol-ester-11-docose + 0.0004 cholesterol-ester-11-eico + 0.0004 cholesterol-ester-12,15,18,21-tetracosa + 0.0004 cholesterol-ester-13,16,19-doco + 0.0004 cholesterol-ester-13,16-docosa + 0.0004 cholesterol-ester-13-docose + 0.0004 cholesterol-ester-13-eicose + 0.0004 cholesterol-ester-13-octade + 0.0004 cholesterol-ester-15-tetra + 0.0278 cholesterol-ester-4,7,10,13,16,19-doco + 0.0038 cholesterol-ester-4,7,10,13,16-docosa + 0.0116 cholesterol-ester-5,8,11,14,17-eico + 0.0004 cholesterol-ester-5,8,11-eico + 0.0004 cholesterol-ester-5-tetra + 0.0004 cholesterol-ester-6,9,12,15,18,21-tetra + 0.0004 cholesterol-ester-6,9,12,15,18-tetraco + 0.0025 cholesterol-ester-6,9,12,15-octa + 0.0004 cholesterol-ester-6,9-octa + 0.0059 cholesterol-ester-7,10,13,16,19-docosa + 0.0014 cholesterol-ester-7,10,13,16-docosa + 0.0004 cholesterol-ester-7-hexa + 0.0004 cholesterol-ester-7-octade + 0.0004 cholesterol-ester-7-tetrade + 0.0115 cholesterol-ester-8,11,14,17-eico + 0.0004 cholesterol-ester-8,11-eico + 0.0004 cholesterol-ester-9,12,15,18,21-tetra + 0.0004 cholesterol-ester-9,12,15,18-tetraco + 0.0004 cholesterol-ester-9-eicose + 0.0004 cholesterol-ester-9-heptade + 0.0004 cholesterol-ester-9-octa + 0.0004 cholesterol-ester-9-tetrade + 0.1083 cholesterol-ester-arach + 0.025 cholesterol-ester-cis-vac + 0.0215 cholesterol-ester-dihomo-gamma + 0.0004 cholesterol-ester-docosa + 0.0004 cholesterol-ester-eico + 0.0029 cholesterol-ester-gamma-lin + 0.0004 cholesterol-ester-heneico + 0.0004 cholesterol-ester-hepta + 0.0004 cholesterol-ester-hexacosa + 0.0004 cholesterol-ester-hexecose + 0.0004 cholesterol-ester-laur + 0.1915 cholesterol-ester-lin + 0.0084 cholesterol-ester-linolen + 0.0133 cholesterol-ester-myrist + 0.0004 cholesterol-ester-nanode + 0.1545 cholesterol-ester-ol + 0.222 cholesterol-ester-palm + 0.0219 cholesterol-ester-palmn + 0.0004 cholesterol-ester-penta + 0.1498 cholesterol-ester-stea + 0.0004 cholesterol-ester-tetraco + 0.0004 cholesterol-ester-trico + 0.0004 cholesterol-ester-tridec  (lysosome)

15. MAR05244
   165 2-lysolecithin pool + apoB100 + 7 apoE + 500 cholesterol + 1645 cholesterol-ester pool + H+ + 2165 PC-LD pool + 185 PE-LD pool + PI pool + 755 SM pool + 10385 TAG-VLDL pool => VLDL  (endoplasmic reticulum) Closed in the default model.

16. MAR05247
   chylomicron remnant => 2-lysolecithin pool + apoB48 + apoE + 2 cholesterol + 3 cholesterol-ester pool + 2 H+ + PC-LD pool + PE-LD pool + PI pool + PS-LD pool + SM pool + 90 TAG-chylomicron pool  (lysosome)

17. MAR09022
   TAG-extraction => 0.5 TAG-chylomicron pool + 0.5 TAG-VLDL pool  (extracellular)

18. 1-acylglycerol-3-phosphate pool formation and breakdown
   1-acylglycerol-3P pool <=> 0.0004 1-acylglycerol-3P-10,13,16,19-doco + 0.0004 1-acylglycerol-3P-10,13,16-docosa + 0.0004 1-acylglycerol-3P-10-heptade + 0.0004 1-acylglycerol-3P-11,14,17-eico + 0.0004 1-acylglycerol-3P-11,14-eicosa + 0.0004 1-acylglycerol-3P-11-docose + 0.0004 1-acylglycerol-3P-11-eico + 0.0004 1-acylglycerol-3P-12,15,18,21-tetra + 0.0004 1-acylglycerol-3P-13,16,19-doco + 0.0004 1-acylglycerol-3P-13,16-docosa + 0.0004 1-acylglycerol-3P-13-docose + 0.0004 1-acylglycerol-3P-13-eicose + 0.0004 1-acylglycerol-3P-13-octade + 0.0004 1-acylglycerol-3P-15-tetra + 0.0278 1-acylglycerol-3P-4,7,10,13,16,19-doco + 0.0038 1-acylglycerol-3P-4,7,10,13,16-docosa + 0.0116 1-acylglycerol-3P-5,8,11,14,17-eico + 0.0004 1-acylglycerol-3P-5,8,11-eico + 0.0004 1-acylglycerol-3P-5-tetrade + 0.0004 1-acylglycerol-3P-6,9,12,15,18,21-tetra + 0.0004 1-acylglycerol-3P-6,9,12,15,18-tetraco + 0.0025 1-acylglycerol-3P-6,9,12,15-octa + 0.0004 1-acylglycerol-3P-6,9-octa + 0.0059 1-acylglycerol-3P-7,10,13,16,19-docosa + 0.0014 1-acylglycerol-3P-7,10,13,16-docosa + 0.0004 1-acylglycerol-3P-7-hexade + 0.0004 1-acylglycerol-3P-7-octade + 0.0004 1-acylglycerol-3P-7-tetrade + 0.0115 1-acylglycerol-3P-8,11,14,17-eico + 0.0004 1-acylglycerol-3P-8,11-eico + 0.0004 1-acylglycerol-3P-9,12,15,18,21-tetra + 0.0004 1-acylglycerol-3P-9,12,15,18-tetraco + 0.0004 1-acylglycerol-3P-9-eicose + 0.0004 1-acylglycerol-3P-9-heptade + 0.0004 1-acylglycerol-3P-9-octade + 0.0004 1-acylglycerol-3P-9-tetrade + 0.1083 1-acylglycerol-3P-arach + 0.025 1-acylglycerol-3P-cis-vac + 0.0215 1-acylglycerol-3P-dihomo-gamma + 0.0004 1-acylglycerol-3P-docosa + 0.0004 1-acylglycerol-3P-eico + 0.0029 1-acylglycerol-3P-gamma-lin + 0.0004 1-acylglycerol-3P-heneico + 0.0004 1-acylglycerol-3P-heptade + 0.0004 1-acylglycerol-3P-hexacosa + 0.0004 1-acylglycerol-3P-hexecose + 0.0004 1-acylglycerol-3P-laur + 0.1915 1-acylglycerol-3P-lin + 0.0084 1-acylglycerol-3P-linolen + 0.0133 1-acylglycerol-3P-myrist + 0.0004 1-acylglycerol-3P-nanode + 0.1545 1-acylglycerol-3P-ol + 0.222 1-acylglycerol-3P-palm + 0.0219 1-acylglycerol-3P-palmn + 0.0004 1-acylglycerol-3P-pentade + 0.1498 1-acylglycerol-3P-stea + 0.0004 1-acylglycerol-3P-tetraco + 0.0004 1-acylglycerol-3P-trico + 0.0004 1-acylglycerol-3P-tridec  (cytosol)

19. MAR00561
   0.0001 1-acylglycerol-3P-10,13,16,19-doco + 0.0001 1-acylglycerol-3P-10,13,16-docosa + 0.0001 1-acylglycerol-3P-10-heptade + 0.0001 1-acylglycerol-3P-11,14,17-eico + 0.0001 1-acylglycerol-3P-11,14-eicosa + 0.0001 1-acylglycerol-3P-11-docose + 0.0001 1-acylglycerol-3P-11-eico + 0.0001 1-acylglycerol-3P-12,15,18,21-tetra + 0.0001 1-acylglycerol-3P-13,16,19-doco + 0.0001 1-acylglycerol-3P-13,16-docosa + 0.0001 1-acylglycerol-3P-13-docose + 0.0001 1-acylglycerol-3P-13-eicose + 0.0001 1-acylglycerol-3P-13-octade + 0.0001 1-acylglycerol-3P-15-tetra + 0.0081 1-acylglycerol-3P-4,7,10,13,16,19-doco + 0.0016 1-acylglycerol-3P-4,7,10,13,16-docosa + 0.0003 1-acylglycerol-3P-5,8,11,14,17-eico + 0.0001 1-acylglycerol-3P-5,8,11-eico + 0.0001 1-acylglycerol-3P-5-tetrade + 0.0001 1-acylglycerol-3P-6,9,12,15,18,21-tetra + 0.0001 1-acylglycerol-3P-6,9,12,15,18-tetraco + 0.0025 1-acylglycerol-3P-6,9,12,15-octa + 0.0001 1-acylglycerol-3P-6,9-octa + 0.0018 1-acylglycerol-3P-7,10,13,16,19-docosa + 0.0032 1-acylglycerol-3P-7,10,13,16-docosa + 0.0229 1-acylglycerol-3P-7-hexade + 0.0001 1-acylglycerol-3P-7-octade + 0.0001 1-acylglycerol-3P-7-tetrade + 0.0001 1-acylglycerol-3P-8,11,14,17-eico + 0.0001 1-acylglycerol-3P-8,11-eico + 0.0001 1-acylglycerol-3P-9,12,15,18,21-tetra + 0.0001 1-acylglycerol-3P-9,12,15,18-tetraco + 0.0001 1-acylglycerol-3P-9-eicose + 0.0001 1-acylglycerol-3P-9-heptade + 0.0001 1-acylglycerol-3P-9-octade + 0.0001 1-acylglycerol-3P-9-tetrade + 0.0521 1-acylglycerol-3P-arach + 0.0217 1-acylglycerol-3P-cis-vac + 0.0023 1-acylglycerol-3P-dihomo-gamma + 0.0001 1-acylglycerol-3P-docosa + 0.0001 1-acylglycerol-3P-eico + 0.003 1-acylglycerol-3P-gamma-lin + 0.0001 1-acylglycerol-3P-heneico + 0.0001 1-acylglycerol-3P-heptade + 0.0001 1-acylglycerol-3P-hexacosa + 0.0001 1-acylglycerol-3P-hexecose + 0.0001 1-acylglycerol-3P-laur + 0.281 1-acylglycerol-3P-lin + 0.0119 1-acylglycerol-3P-linolen + 0.0024 1-acylglycerol-3P-myrist + 0.0001 1-acylglycerol-3P-nanode + 0.4226 1-acylglycerol-3P-ol + 0.12 1-acylglycerol-3P-palm + 0.0001 1-acylglycerol-3P-palmn + 0.0001 1-acylglycerol-3P-pentade + 0.0384 1-acylglycerol-3P-stea + 0.0001 1-acylglycerol-3P-tetraco + 0.0001 1-acylglycerol-3P-trico + 0.0001 1-acylglycerol-3P-tridec => 1-acylglycerol-3P-bile-PC pool  (cytosol)
   Evidence: PMID 3111757

20. acyl-CoA pool formation and breakdown
   acyl-CoA pool <=> 0.0004 (10Z)-heptadecenoyl-CoA + 0.0004 (11Z)-docosenoyl-CoA + 0.0004 (11Z)-eicosenoyl-CoA + 0.0004 (11Z,14Z)-eicosadienoyl-CoA + 0.0004 (11Z,14Z,17Z)-eicosatrienoyl-CoA + 0.0004 (13Z)-docosenoyl-CoA + 0.0004 (13Z)-eicosenoyl-CoA + 0.0004 (13Z)-octadecenoyl-CoA + 0.0004 (13Z,16Z)-docosadienoyl-CoA + 0.0004 (15Z)-tetracosenoyl-CoA + 0.0038 (4Z,7Z,10Z,13Z,16Z)-docosapentaenoyl-CoA + 0.0278 (4Z,7Z,10Z,13Z,16Z,19Z)-docosahexaenoyl-CoA + 0.0004 (5Z,8Z,11Z)-eicosatrienoyl-CoA + 0.0116 (5Z,8Z,11Z,14Z,17Z)-eicosapentaenoyl-CoA + 0.0004 (6Z,9Z)-octadecadienoyl-CoA + 0.0025 (6Z,9Z,12Z,15Z)-octadecatetraenoyl-CoA + 0.0004 (6Z,9Z,12Z,15Z,18Z)-tetracosapentaenoyl-CoA + 0.0004 (6Z,9Z,12Z,15Z,18Z,21Z)-tetracosahexaenoyl-CoA + 0.0004 (7Z)-octadecenoyl-CoA + 0.0004 (7Z)-tetradecenoyl-CoA + 0.0014 (7Z,10Z,13Z,16Z)-docosatetraenoyl-CoA + 0.0059 (7Z,10Z,13Z,16Z,19Z)-docosapentaenoyl-CoA + 0.0004 (8Z,11Z)-eicosadienoyl-CoA + 0.0115 (8Z,11Z,14Z,17Z)-eicosatetraenoyl-CoA + 0.0004 (9E)-octadecenoyl-CoA + 0.0004 (9E)-tetradecenoyl-CoA + 0.0004 (9Z,12Z,15Z,18Z)-tetracosatetraenoyl-CoA + 0.0004 (9Z,12Z,15Z,18Z,21Z)-tetracosapentaenoyl-CoA + 0.0004 10,13,16,19-docosatetraenoyl-CoA + 0.0004 10,13,16-docosatrienoyl-CoA + 0.0004 12,15,18,21-tetracosatetraenoyl-CoA + 0.0004 13,16,19-docosatrienoyl-CoA + 0.0004 5-tetradecenoyl-CoA + 0.0004 7-hexadecenoyl-CoA + 0.0004 9-eicosenoyl-CoA + 0.0004 9-heptadecenoyl-CoA + 0.1083 arachidonyl-CoA + 0.025 cis-vaccenoyl-CoA + 0.0215 dihomo-gamma-linolenoyl-CoA + 0.0004 docosanoyl-CoA + 0.0004 eicosanoyl-CoA + 0.0029 gamma-linolenoyl-CoA + 0.0004 heneicosanoyl-CoA + 0.0004 heptadecanoyl-CoA + 0.0004 hexacosanoyl-CoA + 0.0004 hexacosenoyl-CoA + 0.0004 lauroyl-CoA + 0.0084 linolenoyl-CoA + 0.1915 linoleoyl-CoA + 0.0133 myristoyl-CoA + 0.0004 nonadecanoyl-CoA + 0.1545 oleoyl-CoA + 0.0219 palmitoleoyl-CoA + 0.222 palmitoyl-CoA + 0.0004 pentadecanoyl-CoA + 0.1498 stearoyl-CoA + 0.0004 tetracosanoyl-CoA + 0.0004 tricosanoyl-CoA + 0.0004 tridecanoyl-CoA  (cytosol)

21. MAR00553
   0.0001 (10Z)-heptadecenoyl-CoA + 0.0001 (11Z)-docosenoyl-CoA + 0.0001 (11Z)-eicosenoyl-CoA + 0.0001 (11Z,14Z)-eicosadienoyl-CoA + 0.0001 (11Z,14Z,17Z)-eicosatrienoyl-CoA + 0.0001 (13Z)-docosenoyl-CoA + 0.0001 (13Z)-eicosenoyl-CoA + 0.0001 (13Z)-octadecenoyl-CoA + 0.0001 (13Z,16Z)-docosadienoyl-CoA + 0.0001 (15Z)-tetracosenoyl-CoA + 0.0016 (4Z,7Z,10Z,13Z,16Z)-docosapentaenoyl-CoA + 0.0081 (4Z,7Z,10Z,13Z,16Z,19Z)-docosahexaenoyl-CoA + 0.0001 (5Z,8Z,11Z)-eicosatrienoyl-CoA + 0.0003 (5Z,8Z,11Z,14Z,17Z)-eicosapentaenoyl-CoA + 0.0001 (6Z,9Z)-octadecadienoyl-CoA + 0.0025 (6Z,9Z,12Z,15Z)-octadecatetraenoyl-CoA + 0.0001 (6Z,9Z,12Z,15Z,18Z)-tetracosapentaenoyl-CoA + 0.0001 (6Z,9Z,12Z,15Z,18Z,21Z)-tetracosahexaenoyl-CoA + 0.0001 (7Z)-octadecenoyl-CoA + 0.0001 (7Z)-tetradecenoyl-CoA + 0.0032 (7Z,10Z,13Z,16Z)-docosatetraenoyl-CoA + 0.0018 (7Z,10Z,13Z,16Z,19Z)-docosapentaenoyl-CoA + 0.0001 (8Z,11Z)-eicosadienoyl-CoA + 0.0001 (8Z,11Z,14Z,17Z)-eicosatetraenoyl-CoA + 0.0001 (9E)-octadecenoyl-CoA + 0.0001 (9E)-tetradecenoyl-CoA + 0.0001 (9Z,12Z,15Z,18Z)-tetracosatetraenoyl-CoA + 0.0001 (9Z,12Z,15Z,18Z,21Z)-tetracosapentaenoyl-CoA + 0.0001 10,13,16,19-docosatetraenoyl-CoA + 0.0001 10,13,16-docosatrienoyl-CoA + 0.0001 12,15,18,21-tetracosatetraenoyl-CoA + 0.0001 13,16,19-docosatrienoyl-CoA + 0.0001 5-tetradecenoyl-CoA + 0.0229 7-hexadecenoyl-CoA + 0.0001 9-eicosenoyl-CoA + 0.0001 9-heptadecenoyl-CoA + 0.0521 arachidonyl-CoA + 0.0217 cis-vaccenoyl-CoA + 0.0023 dihomo-gamma-linolenoyl-CoA + 0.0001 docosanoyl-CoA + 0.0001 eicosanoyl-CoA + 0.003 gamma-linolenoyl-CoA + 0.0001 heneicosanoyl-CoA + 0.0001 heptadecanoyl-CoA + 0.0001 hexacosanoyl-CoA + 0.0001 hexacosenoyl-CoA + 0.0001 lauroyl-CoA + 0.0119 linolenoyl-CoA + 0.281 linoleoyl-CoA + 0.0024 myristoyl-CoA + 0.0001 nonadecanoyl-CoA + 0.4226 oleoyl-CoA + 0.0001 palmitoleoyl-CoA + 0.12 palmitoyl-CoA + 0.0001 pentadecanoyl-CoA + 0.0384 stearoyl-CoA + 0.0001 tetracosanoyl-CoA + 0.0001 tricosanoyl-CoA + 0.0001 tridecanoyl-CoA => acyl-CoA-bile-PC pool  (cytosol)
   Evidence: PMID 3111757

22. cholesterol-ester pool formation and breakdown
   cholesterol-ester pool <=> 0.0004 cholesterol-ester-10,13,16,19-docosa + 0.0004 cholesterol-ester-10,13,16-docosa + 0.0004 cholesterol-ester-10-hepta + 0.0004 cholesterol-ester-11,14,17-eico + 0.0004 cholesterol-ester-11,14-eicosa + 0.0004 cholesterol-ester-11-docose + 0.0004 cholesterol-ester-11-eico + 0.0004 cholesterol-ester-12,15,18,21-tetracosa + 0.0004 cholesterol-ester-13,16,19-doco + 0.0004 cholesterol-ester-13,16-docosa + 0.0004 cholesterol-ester-13-docose + 0.0004 cholesterol-ester-13-eicose + 0.0004 cholesterol-ester-13-octade + 0.0004 cholesterol-ester-15-tetra + 0.0278 cholesterol-ester-4,7,10,13,16,19-doco + 0.0038 cholesterol-ester-4,7,10,13,16-docosa + 0.0116 cholesterol-ester-5,8,11,14,17-eico + 0.0004 cholesterol-ester-5,8,11-eico + 0.0004 cholesterol-ester-5-tetra + 0.0004 cholesterol-ester-6,9,12,15,18,21-tetra + 0.0004 cholesterol-ester-6,9,12,15,18-tetraco + 0.0025 cholesterol-ester-6,9,12,15-octa + 0.0004 cholesterol-ester-6,9-octa + 0.0059 cholesterol-ester-7,10,13,16,19-docosa + 0.0014 cholesterol-ester-7,10,13,16-docosa + 0.0004 cholesterol-ester-7-hexa + 0.0004 cholesterol-ester-7-octade + 0.0004 cholesterol-ester-7-tetrade + 0.0115 cholesterol-ester-8,11,14,17-eico + 0.0004 cholesterol-ester-8,11-eico + 0.0004 cholesterol-ester-9,12,15,18,21-tetra + 0.0004 cholesterol-ester-9,12,15,18-tetraco + 0.0004 cholesterol-ester-9-eicose + 0.0004 cholesterol-ester-9-heptade + 0.0004 cholesterol-ester-9-octa + 0.0004 cholesterol-ester-9-tetrade + 0.1083 cholesterol-ester-arach + 0.025 cholesterol-ester-cis-vac + 0.0215 cholesterol-ester-dihomo-gamma + 0.0004 cholesterol-ester-docosa + 0.0004 cholesterol-ester-eico + 0.0029 cholesterol-ester-gamma-lin + 0.0004 cholesterol-ester-heneico + 0.0004 cholesterol-ester-hepta + 0.0004 cholesterol-ester-hexacosa + 0.0004 cholesterol-ester-hexecose + 0.0004 cholesterol-ester-laur + 0.1915 cholesterol-ester-lin + 0.0084 cholesterol-ester-linolen + 0.0133 cholesterol-ester-myrist + 0.0004 cholesterol-ester-nanode + 0.1545 cholesterol-ester-ol + 0.222 cholesterol-ester-palm + 0.0219 cholesterol-ester-palmn + 0.0004 cholesterol-ester-penta + 0.1498 cholesterol-ester-stea + 0.0004 cholesterol-ester-tetraco + 0.0004 cholesterol-ester-trico + 0.0004 cholesterol-ester-tridec  (endoplasmic reticulum)

23. MAR00031
   0.19 1,2-diacylglycerol-LD-TAG pool + 0.0014 1-acyl-PE pool + 0.0024 1-radyl-2-acyl-sn-glycero-3-phosphocholine + 0.0006 2-lysolecithin pool + 0.005 cholesterol + 0.34 cholesterol-ester pool + 0.0008 O-1-alk-1-enyl-2-acyl-sn-glycero-3-phosphoethanolamine + 0.0092 PC-LD pool + 0.0034 PE-LD pool + 0.0016 PI pool + 0.0002 PS-LD pool + 0.0004 SM pool + 0.44 TAG-LD pool + 0.005 fatty acid pool => lipid droplet  (cytosol)
   Genes: PLIN3 or FITM1 or PLIN2 or PLIN1 or PLIN4 or BSCL2 or CIDEA or FITM2 Closed in the default model.

24. MAR00032
   lipid droplet => 0.19 1,2-diacylglycerol-LD-TAG pool + 0.0014 1-acyl-PE pool + 0.0024 1-radyl-2-acyl-sn-glycero-3-phosphocholine + 0.0006 2-lysolecithin pool + 0.005 cholesterol + 0.34 cholesterol-ester pool + 0.0008 O-1-alk-1-enyl-2-acyl-sn-glycero-3-phosphoethanolamine + 0.0092 PC-LD pool + 0.0034 PE-LD pool + 0.0016 PI pool + 0.0002 PS-LD pool + 0.0004 SM pool + 0.44 TAG-LD pool + 0.005 fatty acid pool  (cytosol)
   Genes: PRKACA or PRKACB or PRKACG or FABP4 or PPP1CA or PPP1CC or PPP1CB Closed in the default model.

25. Fatty acid pool formation and breakdown
   fatty acid pool <=> 0.0004 (10Z)-heptadecenoic acid + 0.0004 (11Z,14Z)-eicosadienoic acid + 0.0004 (11Z,14Z,17Z)-eicosatrienoic acid + 0.0004 (13Z)-eicosenoic acid + 0.0004 (13Z)-octadecenoic acid + 0.0004 (13Z,16Z)-docosadienoic acid + 0.0038 (4Z,7Z,10Z,13Z,16Z)-DPA + 0.0004 (6Z,9Z)-octadecadienoic acid + 0.0004 (6Z,9Z,12Z,15Z,18Z)-TPA + 0.0004 (6Z,9Z,12Z,15Z,18Z,21Z)-THA + 0.0004 (7Z)-octadecenoic acid + 0.0004 (7Z)-tetradecenoic acid + 0.0004 (9E)-tetradecenoic acid + 0.0004 (9Z,12Z,15Z,18Z)-TTA + 0.0004 (9Z,12Z,15Z,18Z,21Z)-TPA + 0.0004 10,13,16,19-docosatetraenoic acid + 0.0004 10,13,16-docosatriynoic acid + 0.0004 12,15,18,21-tetracosatetraenoic acid + 0.0004 13,16,19-docosatrienoic acid + 0.0004 7-palmitoleic acid + 0.0004 8,11-eicosadienoic acid + 0.0004 9-eicosenoic acid + 0.0004 9-heptadecylenic acid + 0.0014 adrenic acid + 0.1083 arachidonate + 0.0004 behenic acid + 0.0004 cerotic acid + 0.0004 cis-cetoleic acid + 0.0004 cis-erucic acid + 0.0004 cis-gondoic acid + 0.025 cis-vaccenic acid + 0.0278 DHA + 0.0215 dihomo-gamma-linolenate + 0.0059 DPA + 0.0004 eicosanoate + 0.0004 elaidate + 0.0116 EPA + 0.0029 gamma-linolenate + 0.0004 henicosanoic acid + 0.0004 lauric acid + 0.0004 lignocerate + 0.1915 linoleate + 0.0084 linolenate + 0.0004 margaric acid + 0.0004 mead acid + 0.0133 myristic acid + 0.0004 nervonic acid + 0.0004 nonadecylic acid + 0.1545 oleate + 0.0115 omega-3-arachidonic acid + 0.222 palmitate + 0.0219 palmitolate + 0.0004 pentadecylic acid + 0.0004 physeteric acid + 0.1498 stearate + 0.0025 stearidonic acid + 0.0004 tricosanoic acid + 0.0004 tridecylic acid + 0.0004 ximenic acid  (cytosol)

Genes: MGLL, ABHD12, ABHD6, LPL, PLIN3, FITM1, PLIN2, PLIN1, PLIN4, BSCL2, CIDEA, FITM2, PRKACA, PRKACB, PRKACG, FABP4, PPP1CA, PPP1CC, PPP1CB